Pathway: Sulfur cycle - Providencia huaxiensis
KEGG pathway prq01320
Organism: Providencia huaxiensis (Prokaryotes > Bacteria > Enterobacteria > Providencia)
Derived from the reference map by orthology, which does not show that the pathway is active here.
Class: Pathway map

Assimilatory sulfate reduction, sulfate => H2S (module M00176, complete in this genome):
Step 1: Sulfate => Adenylyl sulfate. ATP + Sulfate <=> Diphosphate + Adenylyl sulfate (R00529, EC 2.7.7.4). Catalysed by sulfate adenylyltransferase subunit 1: cysN (CYG50_21020); sulfate adenylyltransferase subunit 2: cysD (CYG50_21015).
Step 2: Adenylyl sulfate => 3'-Phosphoadenylyl sulfate. ATP + Adenylyl sulfate <=> ADP + 3'-Phosphoadenylyl sulfate (R00509, EC 2.7.1.25). Catalysed by adenylylsulfate kinase: cysC (CYG50_21025).
Step 3: 3'-Phosphoadenylyl sulfate => Sulfite. Thioredoxin + 3'-Phosphoadenylyl sulfate <=> Thioredoxin disulfide + Sulfite + Adenosine 3',5'-bisphosphate (R02021, EC 1.8.4.8). Catalysed by phosphoadenosine phosphosulfate reductase: cysH (CYG50_21005).
Step 4: Sulfite => Hydrogen sulfide. Hydrogen sulfide + 3 NADP+ + 3 H2O <=> Sulfite + 3 NADPH + 3 H+ (R00858, EC 1.8.1.2). Catalysed by sulfite reductase (NADPH) flavoprotein alpha-component: cysJ (CYG50_20995); sulfite reductase (NADPH) hemoprotein beta-component: cysI (CYG50_21000).

Further reactions:
  Hydrogen sulfide => L-Cysteine. O-Acetyl-L-serine + Hydrogen sulfide <=> L-Cysteine + Acetate (R00897, EC 2.5.1.47). Catalysed by cysteine synthase: cysK (CYG50_02250).
  Links Tetrathionate and Thiosulfate. Tetrathionate + 2 e- <=> 2 Thiosulfate (R10150). Catalysed by tetrathionate reductase subunit A: ttrA (CYG50_09010); tetrathionate reductase subunit B: ttrB (CYG50_09020); tetrathionate reductase subunit C: ttrC (CYG50_09015).

Modules complete in this genome:
  Cysteine biosynthesis, serine => cysteine (M00021)
  Assimilatory sulfate reduction, sulfate => H2S (M00176)
